Lactobacillus lindneri strain TMW 1.1993 (Tjmoutinho/Lactobacillus): Fatty Acid Degradation
Organism: Fructilactobacillus lindneri
3 reactions and 6 genes.
The model file names no subsystems; reactions are grouped by the subsystem or pathway that their identifiers have in BiGG, VMH, KEGG or MetaCyc, so a group may be only a fragment of its pathway.

1. (S)-3-Hydroxybutanoyl-CoA:NAD+ oxidoreductase (rxn01451_c), EC 1.1.1.211, 1.1.1.35
   NAD + (S)-3-Hydroxybutyryl-CoA ⇌ NADH + H+ + Acetoacetyl-CoA  (cytosol)
   Genes: (53444_._22_._peg_._1246 or 53444_._22_._peg_._1247) or (53444_._22_._peg_._1246 or 53444_._22_._peg_._1247)

2. Acetyl-CoA:acetyl-CoA C-acetyltransferase (rxn00178_c), EC 2.3.1.9
   2 Acetyl-CoA ⇌ CoA + Acetoacetyl-CoA  (cytosol)
   Genes: 53444_._22_._peg_._383 or 53444_._22_._peg_._383

3. primary_alcohol:NAD+ oxidoreductase (rxn05871_c), EC 1.1.1.1, 1.1.1.71
   NAD + 1-Alcohol ⇌ NADH + H+ + RCHO  (cytosol)
   Genes: 53444_._22_._peg_._507 or 53444_._22_._peg_._690 or 53444_._22_._peg_._691